One subsystem of Path2Models BMID000000141101, a genome-scale metabolic model of Streptococcus pyogenes serotype M6 (strain ATCC BAA-946 / MGAS10394): 1 reaction and 1 gene.
The model assigns no subsystems; reactions are grouped by the KEGG pathway of their KEGG reaction, so a group may be only a fragment of its pathway. Arrows are two-way because the pipeline did not curate directions.

- piceatannol ⇌ trans-resveratrol in the intracellular. R04257 (EC 1.14.-.-), encoded by M6_Spy0921. KEGG R04257.

Subsystem: Stilbenoid, diarylheptanoid and gingerol biosynthesis